modelKMX_Hemoglobin (edkerk/pcSecYeastSpecies): Reactions with no subsystem (part 62 of 106)
Organism: an organism or community that the file does not name
17128 reactions and 738 genes.

13872. r_KLMA_50592_subunit_degradation
   796 ATP + 796 H2O + KLMA 50592 subunit -> 796 H+ + 796 ADP + 796 phosphate + 44 L-glycine + 38 L-serine + 50 L-glutamate + 21 L-glutamine + 36 L-aspartate + 70 L-alanine + 22 L-asparagine + 28 L-arginine + 49 L-threonine + 2 L-cysteine + L-tryptophan + 9 L-methionine + 47 L-leucine + 53 L-valine + 35 L-isoleucine + 46 L-lysine + 21 L-proline + 6 L-histidine + 27 L-phenylalanine + 9 L-tyrosine  (cytoplasm)

13873. sec_RAC_complex_formation
   KLMA 50592 folding + KLMA 30546 folding + KLMA 80181 folding -> sec RAC complex  (cytoplasm)

13874. KLMA_50597 signal peptide recognition
   KLMA 50597 peptide -> KLMA 50597 translocate 1  (cytoplasm)

13875. KLMA_50597 signal peptide recognition
   KLMA 50597 translocate 1 -> KLMA 50597 translocate 2  (cytoplasm)

13876. Biding of KLMA_50597-SRPC-SRC to the translocator SEC61C SRCPC and SRC dissociation
   2 H2O + 2 GTP + KLMA 50597 translocate 2 -> H+ + 2 phosphate + 2 GDP + KLMA 50597 translocate 3  (cytoplasm)

13877. Biding of KLMA_50597-SRPC-SRC to the translocator SEC61C alternative SRCPC and SRC dissociation
   2 H2O + 2 GTP + KLMA 50597 translocate 2 -> H+ + 2 phosphate + 2 GDP + KLMA 50597 translocate 3  (cytoplasm)

13878. KLMA_50608 folding into c
   KLMA 50608 peptide -> KLMA 50608 folding  (cytoplasm)

13879. KLMA_50608 Misfolding
   KLMA 50608 folding -> KLMA 50608 misfolding  (cytoplasm)

13880. KLMA_50608 Misfolding
   KLMA 50608 misfolding -> KLMA 50608 subunit  (cytoplasm)

13881. r_KLMA_50608_subunit_degradation
   404 ATP + 404 H2O + KLMA 50608 subunit -> 404 H+ + 404 ADP + 404 phosphate + 27 L-glycine + 17 L-serine + 15 L-glutamate + 9 L-glutamine + 25 L-aspartate + 18 L-alanine + 12 L-asparagine + 10 L-arginine + 26 L-threonine + 5 L-cysteine + 2 L-tryptophan + 5 L-methionine + 37 L-leucine + 18 L-valine + 15 L-isoleucine + 24 L-lysine + 14 L-proline + 6 L-histidine + 17 L-phenylalanine + 10 L-tyrosine  (cytoplasm)

13882. KLMA_50609 signal peptide recognition
   KLMA 50609 peptide -> KLMA 50609 translocate 1  (cytoplasm)

13883. KLMA_50609 signal peptide recognition
   KLMA 50609 translocate 1 -> KLMA 50609 translocate 2  (cytoplasm)

13884. Biding of KLMA_50609-SRPC-SRC to the translocator SEC61C SRCPC and SRC dissociation
   2 H2O + 2 GTP + KLMA 50609 translocate 2 -> H+ + 2 phosphate + 2 GDP + KLMA 50609 translocate 3  (cytoplasm)

13885. Biding of KLMA_50609-SRPC-SRC to the translocator SEC61C alternative SRCPC and SRC dissociation
   2 H2O + 2 GTP + KLMA 50609 translocate 2 -> H+ + 2 phosphate + 2 GDP + KLMA 50609 translocate 3  (cytoplasm)

13886. KLMA_50610 folding into c
   KLMA 50610 peptide -> KLMA 50610 folding  (cytoplasm)

13887. KLMA_50610 Misfolding
   KLMA 50610 folding -> KLMA 50610 misfolding  (cytoplasm)

13888. KLMA_50610 Misfolding
   KLMA 50610 misfolding -> KLMA 50610 subunit  (cytoplasm)

13889. r_KLMA_50610_subunit_degradation
   564 ATP + 564 H2O + KLMA 50610 subunit -> 564 H+ + 564 ADP + 564 phosphate + 41 L-glycine + 22 L-serine + 31 L-glutamate + 9 L-glutamine + 26 L-aspartate + 17 L-alanine + 21 L-asparagine + 21 L-arginine + 27 L-threonine + 2 L-cysteine + 5 L-tryptophan + 6 L-methionine + 45 L-leucine + 37 L-valine + 27 L-isoleucine + 34 L-lysine + 18 L-proline + 9 L-histidine + 18 L-phenylalanine + 19 L-tyrosine  (cytoplasm)

13890. KLMA_50613 folding into c
   KLMA 50613 peptide -> KLMA 50613 folding  (cytoplasm)

13891. KLMA_50613 Misfolding
   KLMA 50613 folding -> KLMA 50613 misfolding  (cytoplasm)

13892. KLMA_50613 Misfolding
   KLMA 50613 misfolding -> KLMA 50613 subunit  (cytoplasm)

13893. r_KLMA_50613_subunit_degradation
   650 ATP + 650 H2O + KLMA 50613 subunit -> 650 H+ + 650 ADP + 650 phosphate + 26 L-glycine + 50 L-serine + 30 L-glutamate + 15 L-glutamine + 29 L-aspartate + 26 L-alanine + 31 L-asparagine + 14 L-arginine + 31 L-threonine + 17 L-cysteine + 4 L-tryptophan + 6 L-methionine + 46 L-leucine + 28 L-valine + 43 L-isoleucine + 34 L-lysine + 15 L-proline + 15 L-histidine + 23 L-phenylalanine + 18 L-tyrosine  (cytoplasm)

13894. KLMA_50619 folding into c
   KLMA 50619 peptide -> KLMA 50619 folding  (cytoplasm)

13895. KLMA_50619 Misfolding
   KLMA 50619 folding -> KLMA 50619 misfolding  (cytoplasm)

13896. KLMA_50619 Misfolding
   KLMA 50619 misfolding -> KLMA 50619 subunit  (cytoplasm)

13897. r_KLMA_50619_subunit_degradation
   521 ATP + 521 H2O + KLMA 50619 subunit -> 521 H+ + 521 ADP + 521 phosphate + 18 L-glycine + 24 L-serine + 18 L-glutamate + 67 L-glutamine + 17 L-aspartate + 28 L-alanine + 33 L-asparagine + 18 L-arginine + 17 L-threonine + 6 L-tryptophan + 14 L-methionine + 28 L-leucine + 25 L-valine + 21 L-isoleucine + 11 L-lysine + 13 L-proline + 16 L-histidine + 18 L-phenylalanine + 10 L-tyrosine  (cytoplasm)

13898. KLMA_50625_Post_translation_PSTA_sec_RAC_complex
   KLMA 50625 peptide -> KLMA 50625 translocate 1  (cytoplasm)

13899. KLMA_50625_Post_translation_PSTA_sec_Ssa1_Ydj1_Snl1_complex
   ATP + H2O + KLMA 50625 translocate 1 -> H+ + ADP + phosphate + KLMA 50625 translocate 2  (cytoplasm)

13900. KLMA_50625_Post_translation_PSTA_sec_SEC61SEC63C_complex
   KLMA 50625 translocate 2 -> KLMA 50625 translocate 3  (cytoplasm)

13901. KLMA_50631 folding into c
   KLMA 50631 peptide -> KLMA 50631 folding  (cytoplasm)

13902. KLMA_50631 Misfolding
   KLMA 50631 folding -> KLMA 50631 misfolding  (cytoplasm)

13903. KLMA_50631 Misfolding
   KLMA 50631 misfolding -> KLMA 50631 subunit  (cytoplasm)

13904. r_KLMA_50631_subunit_degradation
   646 ATP + 646 H2O + KLMA 50631 subunit -> 646 H+ + 646 ADP + 646 phosphate + 33 L-glycine + 28 L-serine + 41 L-glutamate + 14 L-glutamine + 28 L-aspartate + 26 L-alanine + 25 L-asparagine + 22 L-arginine + 20 L-threonine + 3 L-cysteine + 5 L-tryptophan + 11 L-methionine + 48 L-leucine + 33 L-valine + 30 L-isoleucine + 44 L-lysine + 30 L-proline + 8 L-histidine + 28 L-phenylalanine + 21 L-tyrosine  (cytoplasm)

13905. KLMA_50635 folding into c
   KLMA 50635 peptide -> KLMA 50635 folding  (cytoplasm)

13906. KLMA_50635 Misfolding
   KLMA 50635 folding -> KLMA 50635 misfolding  (cytoplasm)

13907. KLMA_50635 Misfolding
   KLMA 50635 misfolding -> KLMA 50635 subunit  (cytoplasm)

13908. r_KLMA_50635_subunit_degradation
   634 ATP + 634 H2O + KLMA 50635 subunit -> 634 H+ + 634 ADP + 634 phosphate + 34 L-glycine + 28 L-serine + 25 L-glutamate + 16 L-glutamine + 27 L-aspartate + 36 L-alanine + 25 L-asparagine + 14 L-arginine + 24 L-threonine + 12 L-cysteine + 5 L-tryptophan + 21 L-methionine + 48 L-leucine + 27 L-valine + 41 L-isoleucine + 32 L-lysine + 21 L-proline + 14 L-histidine + 22 L-phenylalanine + 17 L-tyrosine  (cytoplasm)

13909. KLMA_50636 folding into c
   KLMA 50636 peptide -> KLMA 50636 folding  (cytoplasm)

13910. KLMA_50636 Misfolding
   KLMA 50636 folding -> KLMA 50636 misfolding  (cytoplasm)

13911. KLMA_50636 Misfolding
   KLMA 50636 misfolding -> KLMA 50636 subunit  (cytoplasm)

13912. r_KLMA_50636_subunit_degradation
   296 ATP + 296 H2O + KLMA 50636 subunit -> 296 H+ + 296 ADP + 296 phosphate + 18 L-glycine + 12 L-serine + 14 L-glutamate + 5 L-glutamine + 16 L-aspartate + 8 L-alanine + 8 L-asparagine + 7 L-arginine + 23 L-threonine + 4 L-cysteine + 2 L-tryptophan + 6 L-methionine + 26 L-leucine + 15 L-valine + 17 L-isoleucine + 16 L-lysine + 11 L-proline + 6 L-histidine + 11 L-phenylalanine + 4 L-tyrosine  (cytoplasm)

13913. KLMA_50637 signal peptide recognition
   KLMA 50637 peptide -> KLMA 50637 translocate 1  (cytoplasm)

13914. KLMA_50637 signal peptide recognition
   KLMA 50637 translocate 1 -> KLMA 50637 translocate 2  (cytoplasm)

13915. Biding of KLMA_50637-SRPC-SRC to the translocator SEC61C SRCPC and SRC dissociation
   2 H2O + 2 GTP + KLMA 50637 translocate 2 -> H+ + 2 phosphate + 2 GDP + KLMA 50637 translocate 3  (cytoplasm)

13916. Biding of KLMA_50637-SRPC-SRC to the translocator SEC61C alternative SRCPC and SRC dissociation
   2 H2O + 2 GTP + KLMA 50637 translocate 2 -> H+ + 2 phosphate + 2 GDP + KLMA 50637 translocate 3  (cytoplasm)

13917. KLMA_60002_Post_translation_PSTA_sec_RAC_complex
   KLMA 60002 peptide -> KLMA 60002 translocate 1  (cytoplasm)

13918. KLMA_60002_Post_translation_PSTA_sec_Ssa1_Ydj1_Snl1_complex
   ATP + H2O + KLMA 60002 translocate 1 -> H+ + ADP + phosphate + KLMA 60002 translocate 2  (cytoplasm)

13919. KLMA_60002_Post_translation_PSTA_sec_SEC61SEC63C_complex
   KLMA 60002 translocate 2 -> KLMA 60002 translocate 3  (cytoplasm)

13920. KLMA_60006 folding into c
   KLMA 60006 peptide -> KLMA 60006 folding  (cytoplasm)

13921. KLMA_60006 Misfolding
   KLMA 60006 folding -> KLMA 60006 misfolding  (cytoplasm)

13922. KLMA_60006 Misfolding
   KLMA 60006 misfolding -> KLMA 60006 subunit  (cytoplasm)

13923. r_KLMA_60006_subunit_degradation
   731 ATP + 731 H2O + KLMA 60006 subunit -> 731 H+ + 731 ADP + 731 phosphate + 40 L-glycine + 30 L-serine + 44 L-glutamate + 18 L-glutamine + 44 L-aspartate + 28 L-alanine + 22 L-asparagine + 26 L-arginine + 33 L-threonine + 3 L-cysteine + 12 L-tryptophan + 15 L-methionine + 51 L-leucine + 25 L-valine + 32 L-isoleucine + 36 L-lysine + 36 L-proline + 10 L-histidine + 33 L-phenylalanine + 26 L-tyrosine  (cytoplasm)

13924. KLMA_60009 signal peptide recognition
   KLMA 60009 peptide -> KLMA 60009 translocate 1  (cytoplasm)

13925. KLMA_60009 signal peptide recognition
   KLMA 60009 translocate 1 -> KLMA 60009 translocate 2  (cytoplasm)

13926. Biding of KLMA_60009-SRPC-SRC to the translocator SEC61C SRCPC and SRC dissociation
   2 H2O + 2 GTP + KLMA 60009 translocate 2 -> H+ + 2 phosphate + 2 GDP + KLMA 60009 translocate 3  (cytoplasm)

13927. Biding of KLMA_60009-SRPC-SRC to the translocator SEC61C alternative SRCPC and SRC dissociation
   2 H2O + 2 GTP + KLMA 60009 translocate 2 -> H+ + 2 phosphate + 2 GDP + KLMA 60009 translocate 3  (cytoplasm)

13928. KLMA_60019 folding into c
   KLMA 60019 peptide -> KLMA 60019 folding  (cytoplasm)

13929. KLMA_60019 Misfolding
   KLMA 60019 folding -> KLMA 60019 misfolding  (cytoplasm)

13930. KLMA_60019 Misfolding
   KLMA 60019 misfolding -> KLMA 60019 subunit  (cytoplasm)

13931. r_KLMA_60019_subunit_degradation
   352 ATP + 352 H2O + KLMA 60019 subunit -> 352 H+ + 352 ADP + 352 phosphate + 20 L-glycine + 14 L-serine + 23 L-glutamate + 15 L-glutamine + 15 L-aspartate + 15 L-alanine + 6 L-asparagine + 20 L-arginine + 16 L-threonine + 3 L-cysteine + 5 L-tryptophan + 4 L-methionine + 21 L-leucine + 19 L-valine + 18 L-isoleucine + 11 L-lysine + 16 L-proline + 13 L-histidine + 9 L-phenylalanine + 9 L-tyrosine  (cytoplasm)

13932. KLMA_60024 folding into c
   KLMA 60024 peptide -> KLMA 60024 folding  (cytoplasm)

13933. KLMA_60024 Misfolding
   KLMA 60024 folding -> KLMA 60024 misfolding  (cytoplasm)

13934. KLMA_60024 Misfolding
   KLMA 60024 misfolding -> KLMA 60024 subunit  (cytoplasm)

13935. r_KLMA_60024_subunit_degradation
   306 ATP + 306 H2O + KLMA 60024 subunit -> 306 H+ + 306 ADP + 306 phosphate + 18 L-glycine + 12 L-serine + 14 L-glutamate + 7 L-glutamine + 19 L-aspartate + 19 L-alanine + 7 L-asparagine + 5 L-arginine + 7 L-threonine + 6 L-cysteine + 2 L-tryptophan + 13 L-methionine + 18 L-leucine + 23 L-valine + 12 L-isoleucine + 20 L-lysine + 14 L-proline + 6 L-histidine + 12 L-phenylalanine + 3 L-tyrosine  (cytoplasm)

13936. KLMA_60029 folding into c
   KLMA 60029 peptide -> KLMA 60029 folding  (cytoplasm)

13937. KLMA_60029 Misfolding
   KLMA 60029 folding -> KLMA 60029 misfolding  (cytoplasm)

13938. KLMA_60029 Misfolding
   KLMA 60029 misfolding -> KLMA 60029 subunit  (cytoplasm)

13939. r_KLMA_60029_subunit_degradation
   604 ATP + 604 H2O + KLMA 60029 subunit -> 604 H+ + 604 ADP + 604 phosphate + 24 L-glycine + 29 L-serine + 37 L-glutamate + 15 L-glutamine + 25 L-aspartate + 22 L-alanine + 26 L-asparagine + 23 L-arginine + 22 L-threonine + 16 L-cysteine + 8 L-tryptophan + 14 L-methionine + 46 L-leucine + 31 L-valine + 33 L-isoleucine + 36 L-lysine + 16 L-proline + 10 L-histidine + 19 L-phenylalanine + 14 L-tyrosine  (cytoplasm)

13940. KLMA_60032 folding into c
   KLMA 60032 peptide -> KLMA 60032 folding  (cytoplasm)

13941. KLMA_60032 Misfolding
   KLMA 60032 folding -> KLMA 60032 misfolding  (cytoplasm)

13942. KLMA_60032 Misfolding
   KLMA 60032 misfolding -> KLMA 60032 subunit  (cytoplasm)

13943. r_KLMA_60032_subunit_degradation
   390 ATP + 390 H2O + KLMA 60032 subunit -> 390 H+ + 390 ADP + 390 phosphate + 19 L-glycine + 31 L-serine + 16 L-glutamate + 12 L-glutamine + 21 L-aspartate + 20 L-alanine + 11 L-asparagine + 14 L-arginine + 10 L-threonine + 4 L-cysteine + 4 L-tryptophan + 7 L-methionine + 28 L-leucine + 20 L-valine + 24 L-isoleucine + 20 L-lysine + 17 L-proline + 8 L-histidine + 10 L-phenylalanine + 5 L-tyrosine  (cytoplasm)

13944. KLMA_60036 signal peptide recognition
   KLMA 60036 peptide -> KLMA 60036 translocate 1  (cytoplasm)

13945. KLMA_60036 signal peptide recognition
   KLMA 60036 translocate 1 -> KLMA 60036 translocate 2  (cytoplasm)

13946. Biding of KLMA_60036-SRPC-SRC to the translocator SEC61C SRCPC and SRC dissociation
   2 H2O + 2 GTP + KLMA 60036 translocate 2 -> H+ + 2 phosphate + 2 GDP + KLMA 60036 translocate 3  (cytoplasm)

13947. Biding of KLMA_60036-SRPC-SRC to the translocator SEC61C alternative SRCPC and SRC dissociation
   2 H2O + 2 GTP + KLMA 60036 translocate 2 -> H+ + 2 phosphate + 2 GDP + KLMA 60036 translocate 3  (cytoplasm)

13948. KLMA_60037_Post_translation_PSTB_sec_Sgt2_Get4_Get5_complex
   KLMA 60037 peptide -> KLMA 60037 translocate 1  (cytoplasm)

13949. KLMA_60037_Post_translation_PSTB_sec_Get3_complex
   ATP + H2O + KLMA 60037 translocate 1 -> H+ + ADP + phosphate + KLMA 60037 translocate 2  (cytoplasm)

13950. KLMA_60040 signal peptide recognition
   KLMA 60040 peptide -> KLMA 60040 translocate 1  (cytoplasm)

13951. KLMA_60040 signal peptide recognition
   KLMA 60040 translocate 1 -> KLMA 60040 translocate 2  (cytoplasm)

13952. Biding of KLMA_60040-SRPC-SRC to the translocator SEC61C SRCPC and SRC dissociation
   2 H2O + 2 GTP + KLMA 60040 translocate 2 -> H+ + 2 phosphate + 2 GDP + KLMA 60040 translocate 3  (cytoplasm)

13953. Biding of KLMA_60040-SRPC-SRC to the translocator SEC61C alternative SRCPC and SRC dissociation
   2 H2O + 2 GTP + KLMA 60040 translocate 2 -> H+ + 2 phosphate + 2 GDP + KLMA 60040 translocate 3  (cytoplasm)

13954. KLMA_60041 signal peptide recognition
   KLMA 60041 peptide -> KLMA 60041 translocate 1  (cytoplasm)

13955. KLMA_60041 signal peptide recognition
   KLMA 60041 translocate 1 -> KLMA 60041 translocate 2  (cytoplasm)

13956. Biding of KLMA_60041-SRPC-SRC to the translocator SEC61C SRCPC and SRC dissociation
   2 H2O + 2 GTP + KLMA 60041 translocate 2 -> H+ + 2 phosphate + 2 GDP + KLMA 60041 translocate 3  (cytoplasm)

13957. Biding of KLMA_60041-SRPC-SRC to the translocator SEC61C alternative SRCPC and SRC dissociation
   2 H2O + 2 GTP + KLMA 60041 translocate 2 -> H+ + 2 phosphate + 2 GDP + KLMA 60041 translocate 3  (cytoplasm)

13958. KLMA_60055 signal peptide recognition
   KLMA 60055 peptide -> KLMA 60055 translocate 1  (cytoplasm)

13959. KLMA_60055 signal peptide recognition
   KLMA 60055 translocate 1 -> KLMA 60055 translocate 2  (cytoplasm)

13960. Biding of KLMA_60055-SRPC-SRC to the translocator SEC61C SRCPC and SRC dissociation
   2 H2O + 2 GTP + KLMA 60055 translocate 2 -> H+ + 2 phosphate + 2 GDP + KLMA 60055 translocate 3  (cytoplasm)

13961. Biding of KLMA_60055-SRPC-SRC to the translocator SEC61C alternative SRCPC and SRC dissociation
   2 H2O + 2 GTP + KLMA 60055 translocate 2 -> H+ + 2 phosphate + 2 GDP + KLMA 60055 translocate 3  (cytoplasm)

13962. KLMA_60067_Post_translation_PSTA_sec_RAC_complex
   KLMA 60067 peptide -> KLMA 60067 translocate 1  (cytoplasm)

13963. KLMA_60067_Post_translation_PSTA_sec_Ssa1_Ydj1_Snl1_complex
   ATP + H2O + KLMA 60067 translocate 1 -> H+ + ADP + phosphate + KLMA 60067 translocate 2  (cytoplasm)

13964. KLMA_60067_Post_translation_PSTA_sec_SEC61SEC63C_complex
   KLMA 60067 translocate 2 -> KLMA 60067 translocate 3  (cytoplasm)

13965. KLMA_60070 signal peptide recognition
   KLMA 60070 peptide -> KLMA 60070 translocate 1  (cytoplasm)

13966. KLMA_60070 signal peptide recognition
   KLMA 60070 translocate 1 -> KLMA 60070 translocate 2  (cytoplasm)

13967. Biding of KLMA_60070-SRPC-SRC to the translocator SEC61C SRCPC and SRC dissociation
   2 H2O + 2 GTP + KLMA 60070 translocate 2 -> H+ + 2 phosphate + 2 GDP + KLMA 60070 translocate 3  (cytoplasm)

13968. Biding of KLMA_60070-SRPC-SRC to the translocator SEC61C alternative SRCPC and SRC dissociation
   2 H2O + 2 GTP + KLMA 60070 translocate 2 -> H+ + 2 phosphate + 2 GDP + KLMA 60070 translocate 3  (cytoplasm)

13969. KLMA_60074_Post_translation_PSTA_sec_RAC_complex
   KLMA 60074 peptide -> KLMA 60074 translocate 1  (cytoplasm)

13970. KLMA_60074_Post_translation_PSTA_sec_Ssa1_Ydj1_Snl1_complex
   ATP + H2O + KLMA 60074 translocate 1 -> H+ + ADP + phosphate + KLMA 60074 translocate 2  (cytoplasm)

13971. KLMA_60074_Post_translation_PSTA_sec_SEC61SEC63C_complex
   KLMA 60074 translocate 2 -> KLMA 60074 translocate 3  (cytoplasm)

13972. KLMA_60075 folding into c
   KLMA 60075 peptide -> KLMA 60075 folding  (cytoplasm)

13973. KLMA_60075 Misfolding
   KLMA 60075 folding -> KLMA 60075 misfolding  (cytoplasm)

13974. KLMA_60075 Misfolding
   KLMA 60075 misfolding -> KLMA 60075 subunit  (cytoplasm)

13975. r_KLMA_60075_subunit_degradation
   733 ATP + 733 H2O + KLMA 60075 subunit -> 733 H+ + 733 ADP + 733 phosphate + 42 L-glycine + 36 L-serine + 34 L-glutamate + 22 L-glutamine + 28 L-aspartate + 44 L-alanine + 26 L-asparagine + 17 L-arginine + 40 L-threonine + 5 L-cysteine + 7 L-tryptophan + 11 L-methionine + 57 L-leucine + 46 L-valine + 34 L-isoleucine + 36 L-lysine + 28 L-proline + 12 L-histidine + 23 L-phenylalanine + 17 L-tyrosine  (cytoplasm)

13976. KLMA_60077_Post_translation_PSTA_sec_RAC_complex
   KLMA 60077 peptide -> KLMA 60077 translocate 1  (cytoplasm)

13977. KLMA_60077_Post_translation_PSTA_sec_Ssa1_Ydj1_Snl1_complex
   ATP + H2O + KLMA 60077 translocate 1 -> H+ + ADP + phosphate + KLMA 60077 translocate 2  (cytoplasm)

13978. KLMA_60077_Post_translation_PSTA_sec_SEC61SEC63C_complex
   KLMA 60077 translocate 2 -> KLMA 60077 translocate 3  (cytoplasm)

13979. KLMA_60078 folding into c
   KLMA 60078 peptide -> KLMA 60078 folding  (cytoplasm)

13980. KLMA_60078 Misfolding
   KLMA 60078 folding -> KLMA 60078 misfolding  (cytoplasm)

13981. KLMA_60078 Misfolding
   KLMA 60078 misfolding -> KLMA 60078 subunit  (cytoplasm)

13982. r_KLMA_60078_subunit_degradation
   399 ATP + 399 H2O + KLMA 60078 subunit -> 399 H+ + 399 ADP + 399 phosphate + 25 L-glycine + 9 L-serine + 24 L-glutamate + 19 L-glutamine + 19 L-aspartate + 30 L-alanine + 10 L-asparagine + 7 L-arginine + 16 L-threonine + 5 L-cysteine + 2 L-tryptophan + 8 L-methionine + 32 L-leucine + 27 L-valine + 19 L-isoleucine + 26 L-lysine + 9 L-proline + 3 L-histidine + 9 L-phenylalanine + 9 L-tyrosine  (cytoplasm)

13983. KLMA_60082 folding into c
   KLMA 60082 peptide -> KLMA 60082 folding  (cytoplasm)

13984. KLMA_60082 Misfolding
   KLMA 60082 folding -> KLMA 60082 misfolding  (cytoplasm)

13985. KLMA_60082 Misfolding
   KLMA 60082 misfolding -> KLMA 60082 subunit  (cytoplasm)

13986. r_KLMA_60082_subunit_degradation
   269 ATP + 269 H2O + KLMA 60082 subunit -> 269 H+ + 269 ADP + 269 phosphate + 16 L-glycine + 12 L-serine + 15 L-glutamate + 4 L-glutamine + 11 L-aspartate + 19 L-alanine + 9 L-asparagine + 12 L-arginine + 10 L-threonine + 8 L-cysteine + 2 L-tryptophan + 10 L-methionine + 19 L-leucine + 10 L-valine + 17 L-isoleucine + 8 L-lysine + 10 L-proline + 4 L-histidine + 4 L-phenylalanine + 8 L-tyrosine  (cytoplasm)

13987. KLMA_60087 folding into c
   KLMA 60087 peptide -> KLMA 60087 folding  (cytoplasm)

13988. KLMA_60087 Misfolding
   KLMA 60087 folding -> KLMA 60087 misfolding  (cytoplasm)

13989. KLMA_60087 Misfolding
   KLMA 60087 misfolding -> KLMA 60087 subunit  (cytoplasm)

13990. r_KLMA_60087_subunit_degradation
   1232 ATP + 1232 H2O + KLMA 60087 subunit -> 1232 H+ + 1232 ADP + 1232 phosphate + 84 L-glycine + 51 L-serine + 68 L-glutamate + 24 L-glutamine + 53 L-aspartate + 91 L-alanine + 43 L-asparagine + 42 L-arginine + 51 L-threonine + 9 L-cysteine + 3 L-tryptophan + 21 L-methionine + 76 L-leucine + 73 L-valine + 73 L-isoleucine + 68 L-lysine + 47 L-proline + 19 L-histidine + 36 L-phenylalanine + 17 L-tyrosine  (cytoplasm)

13991. KLMA_60104_Post_translation_PSTA_sec_RAC_complex
   KLMA 60104 peptide -> KLMA 60104 translocate 1  (cytoplasm)

13992. KLMA_60104_Post_translation_PSTA_sec_Ssa1_Ydj1_Snl1_complex
   ATP + H2O + KLMA 60104 translocate 1 -> H+ + ADP + phosphate + KLMA 60104 translocate 2  (cytoplasm)

13993. KLMA_60104_Post_translation_PSTA_sec_SEC61SEC63C_complex
   KLMA 60104 translocate 2 -> KLMA 60104 translocate 3  (cytoplasm)

13994. KLMA_60113 signal peptide recognition
   KLMA 60113 peptide -> KLMA 60113 translocate 1  (cytoplasm)

13995. KLMA_60113 signal peptide recognition
   KLMA 60113 translocate 1 -> KLMA 60113 translocate 2  (cytoplasm)

13996. Biding of KLMA_60113-SRPC-SRC to the translocator SEC61C SRCPC and SRC dissociation
   2 H2O + 2 GTP + KLMA 60113 translocate 2 -> H+ + 2 phosphate + 2 GDP + KLMA 60113 translocate 3  (cytoplasm)

13997. Biding of KLMA_60113-SRPC-SRC to the translocator SEC61C alternative SRCPC and SRC dissociation
   2 H2O + 2 GTP + KLMA 60113 translocate 2 -> H+ + 2 phosphate + 2 GDP + KLMA 60113 translocate 3  (cytoplasm)

13998. KLMA_60125 folding into c
   KLMA 60125 peptide -> KLMA 60125 folding  (cytoplasm)

13999. KLMA_60125 Misfolding
   KLMA 60125 folding -> KLMA 60125 misfolding  (cytoplasm)

14000. KLMA_60125 Misfolding
   KLMA 60125 misfolding -> KLMA 60125 subunit  (cytoplasm)

14001. r_KLMA_60125_subunit_degradation
   647 ATP + 647 H2O + KLMA 60125 subunit -> 647 H+ + 647 ADP + 647 phosphate + 39 L-glycine + 24 L-serine + 35 L-glutamate + 14 L-glutamine + 20 L-aspartate + 58 L-alanine + 21 L-asparagine + 18 L-arginine + 41 L-threonine + 10 L-cysteine + 4 L-tryptophan + 12 L-methionine + 37 L-leucine + 43 L-valine + 26 L-isoleucine + 32 L-lysine + 23 L-proline + 5 L-histidine + 22 L-phenylalanine + 15 L-tyrosine  (cytoplasm)

14002. KLMA_60130 folding into c
   KLMA 60130 peptide -> KLMA 60130 folding  (cytoplasm)

14003. KLMA_60130 Misfolding
   KLMA 60130 folding -> KLMA 60130 misfolding  (cytoplasm)

14004. KLMA_60130 Misfolding
   KLMA 60130 misfolding -> KLMA 60130 subunit  (cytoplasm)

14005. r_KLMA_60130_subunit_degradation
   287 ATP + 287 H2O + KLMA 60130 subunit -> 287 H+ + 287 ADP + 287 phosphate + 21 L-glycine + 10 L-serine + 8 L-glutamate + 19 L-glutamine + 12 L-aspartate + 20 L-alanine + 12 L-asparagine + 9 L-arginine + 12 L-threonine + 4 L-cysteine + 4 L-tryptophan + 4 L-methionine + 22 L-leucine + 21 L-valine + 13 L-isoleucine + 8 L-lysine + 8 L-proline + 7 L-histidine + 6 L-phenylalanine + 2 L-tyrosine  (cytoplasm)

14006. KLMA_60131 folding into c
   KLMA 60131 peptide -> KLMA 60131 folding  (cytoplasm)

14007. KLMA_60131 Misfolding
   KLMA 60131 folding -> KLMA 60131 misfolding  (cytoplasm)

14008. KLMA_60131 Misfolding
   KLMA 60131 misfolding -> KLMA 60131 subunit  (cytoplasm)

14009. r_KLMA_60131_subunit_degradation
   373 ATP + 373 H2O + KLMA 60131 subunit -> 373 H+ + 373 ADP + 373 phosphate + 16 L-glycine + 10 L-serine + 23 L-glutamate + 7 L-glutamine + 22 L-aspartate + 25 L-alanine + 16 L-asparagine + 7 L-arginine + 16 L-threonine + 2 L-cysteine + 6 L-tryptophan + 4 L-methionine + 20 L-leucine + 19 L-valine + 22 L-isoleucine + 28 L-lysine + 18 L-proline + 7 L-histidine + 11 L-phenylalanine + 9 L-tyrosine  (cytoplasm)

14010. KLMA_60162 folding into c
   KLMA 60162 peptide -> KLMA 60162 folding  (cytoplasm)

14011. KLMA_60162 Misfolding
   KLMA 60162 folding -> KLMA 60162 misfolding  (cytoplasm)

14012. KLMA_60162 Misfolding
   KLMA 60162 misfolding -> KLMA 60162 subunit  (cytoplasm)

14013. r_KLMA_60162_subunit_degradation
   692 ATP + 692 H2O + KLMA 60162 subunit -> 692 H+ + 692 ADP + 692 phosphate + 33 L-glycine + 47 L-serine + 37 L-glutamate + 9 L-glutamine + 71 L-aspartate + 27 L-alanine + 25 L-asparagine + 20 L-arginine + 31 L-threonine + 4 L-cysteine + 6 L-tryptophan + 16 L-methionine + 36 L-leucine + 40 L-valine + 30 L-isoleucine + 37 L-lysine + 28 L-proline + 17 L-histidine + 11 L-phenylalanine + 9 L-tyrosine  (cytoplasm)

14014. KLMA_60164_Post_translation_PSTA_sec_RAC_complex
   KLMA 60164 peptide -> KLMA 60164 translocate 1  (cytoplasm)

14015. KLMA_60164_Post_translation_PSTA_sec_Ssa1_Ydj1_Snl1_complex
   ATP + H2O + KLMA 60164 translocate 1 -> H+ + ADP + phosphate + KLMA 60164 translocate 2  (cytoplasm)

14016. KLMA_60164_Post_translation_PSTA_sec_SEC61SEC63C_complex
   KLMA 60164 translocate 2 -> KLMA 60164 translocate 3  (cytoplasm)

14017. KLMA_60176 folding into c
   KLMA 60176 peptide -> KLMA 60176 folding  (cytoplasm)

14018. KLMA_60176 Misfolding
   KLMA 60176 folding -> KLMA 60176 misfolding  (cytoplasm)

14019. KLMA_60176 Misfolding
   KLMA 60176 misfolding -> KLMA 60176 subunit  (cytoplasm)

14020. r_KLMA_60176_subunit_degradation
   507 ATP + 507 H2O + KLMA 60176 subunit -> 507 H+ + 507 ADP + 507 phosphate + 23 L-glycine + 25 L-serine + 25 L-glutamate + 17 L-glutamine + 29 L-aspartate + 26 L-alanine + 8 L-asparagine + 26 L-arginine + 20 L-threonine + L-cysteine + 4 L-tryptophan + 2 L-methionine + 34 L-leucine + 25 L-valine + 16 L-isoleucine + 22 L-lysine + 30 L-proline + 20 L-histidine + 21 L-phenylalanine + 17 L-tyrosine  (cytoplasm)

14021. KLMA_60180 signal peptide recognition
   KLMA 60180 peptide -> KLMA 60180 translocate 1  (cytoplasm)

14022. KLMA_60180 signal peptide recognition
   KLMA 60180 translocate 1 -> KLMA 60180 translocate 2  (cytoplasm)

14023. Biding of KLMA_60180-SRPC-SRC to the translocator SEC61C SRCPC and SRC dissociation
   2 H2O + 2 GTP + KLMA 60180 translocate 2 -> H+ + 2 phosphate + 2 GDP + KLMA 60180 translocate 3  (cytoplasm)

14024. Biding of KLMA_60180-SRPC-SRC to the translocator SEC61C alternative SRCPC and SRC dissociation
   2 H2O + 2 GTP + KLMA 60180 translocate 2 -> H+ + 2 phosphate + 2 GDP + KLMA 60180 translocate 3  (cytoplasm)

14025. KLMA_60181_Post_translation_PSTA_sec_RAC_complex
   KLMA 60181 peptide -> KLMA 60181 translocate 1  (cytoplasm)

14026. KLMA_60181_Post_translation_PSTA_sec_Ssa1_Ydj1_Snl1_complex
   ATP + H2O + KLMA 60181 translocate 1 -> H+ + ADP + phosphate + KLMA 60181 translocate 2  (cytoplasm)

14027. KLMA_60181_Post_translation_PSTA_sec_SEC61SEC63C_complex
   KLMA 60181 translocate 2 -> KLMA 60181 translocate 3  (cytoplasm)

14028. KLMA_60187 signal peptide recognition
   KLMA 60187 peptide -> KLMA 60187 translocate 1  (cytoplasm)

14029. KLMA_60187 signal peptide recognition
   KLMA 60187 translocate 1 -> KLMA 60187 translocate 2  (cytoplasm)

14030. Biding of KLMA_60187-SRPC-SRC to the translocator SEC61C SRCPC and SRC dissociation
   2 H2O + 2 GTP + KLMA 60187 translocate 2 -> H+ + 2 phosphate + 2 GDP + KLMA 60187 translocate 3  (cytoplasm)

14031. Biding of KLMA_60187-SRPC-SRC to the translocator SEC61C alternative SRCPC and SRC dissociation
   2 H2O + 2 GTP + KLMA 60187 translocate 2 -> H+ + 2 phosphate + 2 GDP + KLMA 60187 translocate 3  (cytoplasm)

14032. KLMA_60192_Post_translation_PSTA_sec_RAC_complex
   KLMA 60192 peptide -> KLMA 60192 translocate 1  (cytoplasm)

14033. KLMA_60192_Post_translation_PSTA_sec_Ssa1_Ydj1_Snl1_complex
   ATP + H2O + KLMA 60192 translocate 1 -> H+ + ADP + phosphate + KLMA 60192 translocate 2  (cytoplasm)

14034. KLMA_60192_Post_translation_PSTA_sec_SEC61SEC63C_complex
   KLMA 60192 translocate 2 -> KLMA 60192 translocate 3  (cytoplasm)

14035. KLMA_60198 signal peptide recognition
   KLMA 60198 peptide -> KLMA 60198 translocate 1  (cytoplasm)

14036. KLMA_60198 signal peptide recognition
   KLMA 60198 translocate 1 -> KLMA 60198 translocate 2  (cytoplasm)

14037. Biding of KLMA_60198-SRPC-SRC to the translocator SEC61C SRCPC and SRC dissociation
   2 H2O + 2 GTP + KLMA 60198 translocate 2 -> H+ + 2 phosphate + 2 GDP + KLMA 60198 translocate 3  (cytoplasm)

14038. Biding of KLMA_60198-SRPC-SRC to the translocator SEC61C alternative SRCPC and SRC dissociation
   2 H2O + 2 GTP + KLMA 60198 translocate 2 -> H+ + 2 phosphate + 2 GDP + KLMA 60198 translocate 3  (cytoplasm)

14039. KLMA_60206 folding into c
   KLMA 60206 peptide -> KLMA 60206 folding  (cytoplasm)

14040. KLMA_60206 Misfolding
   KLMA 60206 folding -> KLMA 60206 misfolding  (cytoplasm)

14041. KLMA_60206 Misfolding
   KLMA 60206 misfolding -> KLMA 60206 subunit  (cytoplasm)

14042. r_KLMA_60206_subunit_degradation
   188 ATP + 188 H2O + KLMA 60206 subunit -> 188 H+ + 188 ADP + 188 phosphate + 9 L-glycine + 10 L-serine + 8 L-glutamate + 3 L-glutamine + 8 L-aspartate + 8 L-alanine + 7 L-asparagine + 6 L-arginine + 12 L-threonine + 2 L-cysteine + 2 L-tryptophan + 3 L-methionine + 13 L-leucine + 10 L-valine + 7 L-isoleucine + 11 L-lysine + 8 L-proline + 4 L-histidine + 8 L-phenylalanine + 7 L-tyrosine  (cytoplasm)

14043. KLMA_60219 folding into c
   KLMA 60219 peptide -> KLMA 60219 folding  (cytoplasm)

14044. KLMA_60219 Misfolding
   KLMA 60219 folding -> KLMA 60219 misfolding  (cytoplasm)

14045. KLMA_60219 Misfolding
   KLMA 60219 misfolding -> KLMA 60219 subunit  (cytoplasm)

14046. r_KLMA_60219_subunit_degradation
   651 ATP + 651 H2O + KLMA 60219 subunit -> 651 H+ + 651 ADP + 651 phosphate + 35 L-glycine + 23 L-serine + 28 L-glutamate + 11 L-glutamine + 33 L-aspartate + 40 L-alanine + 28 L-asparagine + 23 L-arginine + 42 L-threonine + 6 L-cysteine + 2 L-tryptophan + 14 L-methionine + 38 L-leucine + 47 L-valine + 37 L-isoleucine + 35 L-lysine + 25 L-proline + 6 L-histidine + 14 L-phenylalanine + 15 L-tyrosine  (cytoplasm)

14047. KLMA_60221_Post_translation_PSTA_sec_RAC_complex
   KLMA 60221 peptide -> KLMA 60221 translocate 1  (cytoplasm)

14048. KLMA_60221_Post_translation_PSTA_sec_Ssa1_Ydj1_Snl1_complex
   ATP + H2O + KLMA 60221 translocate 1 -> H+ + ADP + phosphate + KLMA 60221 translocate 2  (cytoplasm)

14049. KLMA_60221_Post_translation_PSTA_sec_SEC61SEC63C_complex
   KLMA 60221 translocate 2 -> KLMA 60221 translocate 3  (cytoplasm)

14050. KLMA_60222 folding into c
   KLMA 60222 peptide -> KLMA 60222 folding  (cytoplasm)

14051. KLMA_60222 Misfolding
   KLMA 60222 folding -> KLMA 60222 misfolding  (cytoplasm)

14052. KLMA_60222 Misfolding
   KLMA 60222 misfolding -> KLMA 60222 subunit  (cytoplasm)

14053. r_KLMA_60222_subunit_degradation
   564 ATP + 564 H2O + KLMA 60222 subunit -> 564 H+ + 564 ADP + 564 phosphate + 22 L-glycine + 21 L-serine + 27 L-glutamate + 13 L-glutamine + 26 L-aspartate + 31 L-alanine + 19 L-asparagine + 10 L-arginine + 29 L-threonine + 13 L-cysteine + 2 L-tryptophan + 6 L-methionine + 40 L-leucine + 30 L-valine + 22 L-isoleucine + 35 L-lysine + 20 L-proline + 16 L-histidine + 30 L-phenylalanine + 23 L-tyrosine  (cytoplasm)

14054. KLMA_60227 folding into c
   KLMA 60227 peptide -> KLMA 60227 folding  (cytoplasm)

14055. KLMA_60227 Misfolding
   KLMA 60227 folding -> KLMA 60227 misfolding  (cytoplasm)

14056. KLMA_60227 Misfolding
   KLMA 60227 misfolding -> KLMA 60227 subunit  (cytoplasm)

14057. r_KLMA_60227_subunit_degradation
   1436 ATP + 1436 H2O + KLMA 60227 subunit -> 1436 H+ + 1436 ADP + 1436 phosphate + 58 L-glycine + 117 L-serine + 67 L-glutamate + 38 L-glutamine + 63 L-aspartate + 68 L-alanine + 58 L-asparagine + 50 L-arginine + 65 L-threonine + 9 L-cysteine + 11 L-tryptophan + 25 L-methionine + 94 L-leucine + 55 L-valine + 64 L-isoleucine + 83 L-lysine + 64 L-proline + 29 L-histidine + 52 L-phenylalanine + 36 L-tyrosine  (cytoplasm)

14058. KLMA_60256 signal peptide recognition
   KLMA 60256 peptide -> KLMA 60256 translocate 1  (cytoplasm)

14059. KLMA_60256 signal peptide recognition
   KLMA 60256 translocate 1 -> KLMA 60256 translocate 2  (cytoplasm)

14060. Biding of KLMA_60256-SRPC-SRC to the translocator SEC61C SRCPC and SRC dissociation
   2 H2O + 2 GTP + KLMA 60256 translocate 2 -> H+ + 2 phosphate + 2 GDP + KLMA 60256 translocate 3  (cytoplasm)

14061. Biding of KLMA_60256-SRPC-SRC to the translocator SEC61C alternative SRCPC and SRC dissociation
   2 H2O + 2 GTP + KLMA 60256 translocate 2 -> H+ + 2 phosphate + 2 GDP + KLMA 60256 translocate 3  (cytoplasm)

14062. KLMA_60260 folding into c
   KLMA 60260 peptide -> KLMA 60260 folding  (cytoplasm)

14063. KLMA_60260 Misfolding
   KLMA 60260 folding -> KLMA 60260 misfolding  (cytoplasm)

14064. KLMA_60260 Misfolding
   KLMA 60260 misfolding -> KLMA 60260 subunit  (cytoplasm)

14065. r_KLMA_60260_subunit_degradation
   564 ATP + 564 H2O + KLMA 60260 subunit -> 564 H+ + 564 ADP + 564 phosphate + 20 L-glycine + 49 L-serine + 22 L-glutamate + 18 L-glutamine + 23 L-aspartate + 11 L-alanine + 23 L-asparagine + 22 L-arginine + 22 L-threonine + 8 L-cysteine + 6 L-tryptophan + 12 L-methionine + 47 L-leucine + 20 L-valine + 32 L-isoleucine + 33 L-lysine + 15 L-proline + 11 L-histidine + 23 L-phenylalanine + 18 L-tyrosine  (cytoplasm)

14066. KLMA_60261 folding into c
   KLMA 60261 peptide -> KLMA 60261 folding  (cytoplasm)

14067. KLMA_60261 Misfolding
   KLMA 60261 folding -> KLMA 60261 misfolding  (cytoplasm)

14068. KLMA_60261 Misfolding
   KLMA 60261 misfolding -> KLMA 60261 subunit  (cytoplasm)

14069. r_KLMA_60261_subunit_degradation
   309 ATP + 309 H2O + KLMA 60261 subunit -> 309 H+ + 309 ADP + 309 phosphate + 10 L-glycine + 14 L-serine + 20 L-glutamate + L-glutamine + 24 L-aspartate + 17 L-alanine + 10 L-asparagine + 12 L-arginine + 13 L-threonine + 3 L-cysteine + 3 L-tryptophan + 4 L-methionine + 22 L-leucine + 14 L-valine + 20 L-isoleucine + 17 L-lysine + 7 L-proline + 6 L-histidine + 13 L-phenylalanine + 9 L-tyrosine  (cytoplasm)

14070. KLMA_60263 signal peptide recognition
   KLMA 60263 peptide -> KLMA 60263 translocate 1  (cytoplasm)

14071. KLMA_60263 signal peptide recognition
   KLMA 60263 translocate 1 -> KLMA 60263 translocate 2  (cytoplasm)

14072. Biding of KLMA_60263-SRPC-SRC to the translocator SEC61C SRCPC and SRC dissociation
   2 H2O + 2 GTP + KLMA 60263 translocate 2 -> H+ + 2 phosphate + 2 GDP + KLMA 60263 translocate 3  (cytoplasm)

14073. Biding of KLMA_60263-SRPC-SRC to the translocator SEC61C alternative SRCPC and SRC dissociation
   2 H2O + 2 GTP + KLMA 60263 translocate 2 -> H+ + 2 phosphate + 2 GDP + KLMA 60263 translocate 3  (cytoplasm)

14074. KLMA_60275_Post_translation_PSTA_sec_RAC_complex
   KLMA 60275 peptide -> KLMA 60275 translocate 1  (cytoplasm)

14075. KLMA_60275_Post_translation_PSTA_sec_Ssa1_Ydj1_Snl1_complex
   ATP + H2O + KLMA 60275 translocate 1 -> H+ + ADP + phosphate + KLMA 60275 translocate 2  (cytoplasm)

14076. KLMA_60275_Post_translation_PSTA_sec_SEC61SEC63C_complex
   KLMA 60275 translocate 2 -> KLMA 60275 translocate 3  (cytoplasm)

14077. KLMA_60279 folding into c
   KLMA 60279 peptide -> KLMA 60279 folding  (cytoplasm)

14078. KLMA_60279 Misfolding
   KLMA 60279 folding -> KLMA 60279 misfolding  (cytoplasm)

14079. KLMA_60279 Misfolding
   KLMA 60279 misfolding -> KLMA 60279 subunit  (cytoplasm)

14080. r_KLMA_60279_subunit_degradation
   471 ATP + 471 H2O + KLMA 60279 subunit -> 471 H+ + 471 ADP + 471 phosphate + 31 L-glycine + 29 L-serine + 22 L-glutamate + 12 L-glutamine + 26 L-aspartate + 26 L-alanine + 23 L-asparagine + 12 L-arginine + 23 L-threonine + 5 L-cysteine + 3 L-tryptophan + 4 L-methionine + 27 L-leucine + 33 L-valine + 27 L-isoleucine + 22 L-lysine + 11 L-proline + 7 L-histidine + 13 L-phenylalanine + 8 L-tyrosine  (cytoplasm)

14081. KLMA_60281_Post_translation_PSTB_sec_Sgt2_Get4_Get5_complex
   KLMA 60281 peptide -> KLMA 60281 translocate 1  (cytoplasm)

14082. KLMA_60281_Post_translation_PSTB_sec_Get3_complex
   ATP + H2O + KLMA 60281 translocate 1 -> H+ + ADP + phosphate + KLMA 60281 translocate 2  (cytoplasm)

14083. KLMA_60282 folding into c
   KLMA 60282 peptide -> KLMA 60282 folding  (cytoplasm)

14084. KLMA_60282 Misfolding
   KLMA 60282 folding -> KLMA 60282 misfolding  (cytoplasm)

14085. KLMA_60282 Misfolding
   KLMA 60282 misfolding -> KLMA 60282 subunit  (cytoplasm)

14086. r_KLMA_60282_subunit_degradation
   772 ATP + 772 H2O + KLMA 60282 subunit -> 772 H+ + 772 ADP + 772 phosphate + 36 L-glycine + 34 L-serine + 44 L-glutamate + 16 L-glutamine + 42 L-aspartate + 30 L-alanine + 31 L-asparagine + 33 L-arginine + 33 L-threonine + 11 L-cysteine + 6 L-tryptophan + 13 L-methionine + 45 L-leucine + 35 L-valine + 44 L-isoleucine + 51 L-lysine + 36 L-proline + 16 L-histidine + 15 L-phenylalanine + 24 L-tyrosine  (cytoplasm)

14087. KLMA_60286 folding into c
   KLMA 60286 peptide -> KLMA 60286 folding  (cytoplasm)

14088. KLMA_60286 Misfolding
   KLMA 60286 folding -> KLMA 60286 misfolding  (cytoplasm)

14089. KLMA_60286 Misfolding
   KLMA 60286 misfolding -> KLMA 60286 subunit  (cytoplasm)

14090. r_KLMA_60286_subunit_degradation
   531 ATP + 531 H2O + KLMA 60286 subunit -> 531 H+ + 531 ADP + 531 phosphate + 28 L-glycine + 38 L-serine + 22 L-glutamate + 15 L-glutamine + 20 L-aspartate + 31 L-alanine + 18 L-asparagine + 15 L-arginine + 28 L-threonine + 8 L-cysteine + 3 L-tryptophan + 7 L-methionine + 28 L-leucine + 31 L-valine + 24 L-isoleucine + 21 L-lysine + 27 L-proline + 8 L-histidine + 23 L-phenylalanine + 15 L-tyrosine  (cytoplasm)

14091. KLMA_60294_Post_translation_PSTA_sec_RAC_complex
   KLMA 60294 peptide -> KLMA 60294 translocate 1  (cytoplasm)

14092. KLMA_60294_Post_translation_PSTA_sec_Ssa1_Ydj1_Snl1_complex
   ATP + H2O + KLMA 60294 translocate 1 -> H+ + ADP + phosphate + KLMA 60294 translocate 2  (cytoplasm)

14093. KLMA_60294_Post_translation_PSTA_sec_SEC61SEC63C_complex
   KLMA 60294 translocate 2 -> KLMA 60294 translocate 3  (cytoplasm)

14094. KLMA_60301 folding into c
   KLMA 60301 peptide -> KLMA 60301 folding  (cytoplasm)

14095. KLMA_60301 Misfolding
   KLMA 60301 folding -> KLMA 60301 misfolding  (cytoplasm)

14096. KLMA_60301 Misfolding
   KLMA 60301 misfolding -> KLMA 60301 subunit  (cytoplasm)